Purine synthesis in Streptococcus pneumoniae SPAR27
Subsystem of AGORA2 Streptococcus pneumoniae SPAR27, a genome-scale metabolic model of Streptococcus pneumoniae SPAR27, version 2.01. It holds 11 reactions and 11 genes.

- N6-(1,2-Dicarboxyethyl)-AMP <=> AMP + Fumarate in the cytosol. adenylsuccinate lyase (EC 4.3.2.2), encoded by SPAR27_RS03840.
- (S)-2-[5-Amino-1-(5-phospho-D-ribosyl)imidazole-4-carboxamido]succinate <=> 5-Amino-1-(5-Phospho-D-ribosyl)imidazole-4-carboxamide + Fumarate in the cytosol. adenylosuccinate lyase (EC 4.3.2.2), encoded by SPAR27_RS03840.
- 10-Formyltetrahydrofolate + 5-Amino-1-(5-Phospho-D-ribosyl)imidazole-4-carboxamide <=> 5-Formamido-1-(5-phospho-D-ribosyl)imidazole-4-carboxamide + 5,6,7,8-Tetrahydrofolate in the cytosol. Phosphoribosylaminoimidazolecarboxamide Formyltransferase (EC 2.1.2.3), encoded by 1159209.3.42_12.peg or 1159209.3.43_12.peg.
- H2O + IMP <=> 5-Formamido-1-(5-phospho-D-ribosyl)imidazole-4-carboxamide in the cytosol. IMP Cyclohydrolase (EC 2.1.2.3, 3.5.4.10), encoded by 1159209.3.42_12.peg or 1159209.3.43_12.peg.
- L-glutamine + H2O + 5-Phospho-alpha-D-ribose 1-diphosphate => L-glutamate + Diphosphate + 5-Phospho-beta-D-ribosylamine in the cytosol. Glutamine Phosphoribosyldiphosphate Amidotransferase (EC 2.4.2.14), encoded by 1159209.3.38.peg.
- ATP + Glycine + 5-Phospho-beta-D-ribosylamine => ADP + N1-(5-Phospho-D-ribosyl)glycinamide + H+ + phosphate in the cytosol. phosphoribosylglycinamide synthetase (EC 6.3.4.13), encoded by 1159209.3.44.peg.
- 10-Formyltetrahydrofolate + N1-(5-Phospho-D-ribosyl)glycinamide => N2-Formyl-N1-(5-phospho-D-ribosyl)glycinamide + H+ + 5,6,7,8-Tetrahydrofolate in the cytosol. phosphoribosylglycinamide formyltransferase, irreversible (EC 2.1.2.2), encoded by 1159209.3.40_3.peg.
- ATP + N2-Formyl-N1-(5-phospho-D-ribosyl)glycinamide + L-glutamine + H2O => ADP + 2-(Formamido)-N1-(5-phospho-D-ribosyl)acetamidine + L-glutamate + H+ + phosphate in the cytosol. Phosphoribosylformylglycinamidine Synthase (EC 6.3.5.3), encoded by 1159209.3.37_5_6.peg or 1159209.3.37_5_6.peg.
- ATP + 2-(Formamido)-N1-(5-phospho-D-ribosyl)acetamidine => ADP + 5-amino-1-(5-phospho-D-ribosyl)imidazole + 2 H+ + phosphate in the cytosol. phosphoribosylaminoimidazole synthase (EC 6.3.3.1), encoded by 1159209.3.39_8.peg.
- 5-amino-1-(5-phospho-D-ribosyl)imidazole + ATP + Bicarbonate => 5-amino-1-(5-phospho-D-ribosyl)imidazole-4-carboxylate + ADP + H+ + phosphate in the cytosol. Phosphoribosylaminoimidazole carboxylase (EC 4.1.1.21), encoded by 1159209.3.45_22.peg or 1159209.3.46_15.peg.
- 5-amino-1-(5-phospho-D-ribosyl)imidazole-4-carboxylate + L-aspartate + ATP => (S)-2-[5-Amino-1-(5-phospho-D-ribosyl)imidazole-4-carboxamido]succinate + ADP + H+ + phosphate in the cytosol. phosphoribosylaminoimidazolesuccinocarboxamide synthase (EC 6.3.2.6), encoded by 1159209.3.36_10.peg.